blankName (saracardoso/Metabolic_Models): Beta oxidation of even-chain fatty acids (peroxisomal)
Organism: Homo sapiens
50 reactions and 9 genes.

- 12,15,18,21-tetracosatetraenoyl-CoA + 11 CoA + 11 H2O + 11 NAD+ + 7 O2 => 12 acetyl-CoA + 11 H+ + 7 H2O2 + 11 NADH in the peroxisome. MAR03053, no gene assigned. Closed in the default model.
- (9Z,12Z,15Z,18Z,21Z)-tetracosapentaenoyl-CoA + 11 CoA + 11 H2O + 11 NAD+ + 6 O2 => 12 acetyl-CoA + 11 H+ + 6 H2O2 + 11 NADH in the peroxisome. MAR03054, no gene assigned. Closed in the default model.
- (9Z,12Z,15Z,18Z)-tetracosatetraenoyl-CoA + 11 CoA + 11 H2O + 11 NAD+ + 11 O2 => 12 acetyl-CoA + 3 H+ + 11 H2O2 + 11 NADH in the peroxisome. MAR03055, no gene assigned. Closed in the default model.
- hexacosanoyl-CoA + O2 => (2E)-hexacosenoyl-CoA + H2O2 in the peroxisome. MAR03057 (EC 1.3.3.6), encoded by ACOX3 or ACOX1. PMID 7876265, 17458872.
- (2E)-hexacosenoyl-CoA + H2O => 3-hydroxyhexacosanoyl-CoA in the peroxisome. MAR03058 (EC 4.2.1.17), encoded by HADHA and EHHADH and ECI1 and ECI2. PMID 16385454, 8902629, 9089413.
- 3-hydroxyhexacosanoyl-CoA + NAD+ => 3-oxohexacosanoyl-CoA + H+ + NADH in the peroxisome. MAR03059 (EC 1.1.1.35, 1.1.1.211), encoded by ACAA1 and EHHADH and HSD17B4. PMID 16385454, 8902629, 9089413.
- 3-oxohexacosanoyl-CoA + CoA => acetyl-CoA + tetracosanoyl-CoA in the peroxisome. MAR03060 (EC 2.3.1.16), encoded by ACAA1 and MYO5B. PMID 1679347.
- O2 + tetracosanoyl-CoA => (2E)-tetracosenoyl-CoA + H2O2 in the peroxisome. MAR03062 (EC 1.3.3.6), encoded by ACOX3 or ACOX1.
- (2E)-tetracosenoyl-CoA + H2O => 3-hydroxytetracosanoyl-CoA in the peroxisome. MAR03063 (EC 4.2.1.17), encoded by HADHA and EHHADH and ECI1 and ECI2.
- 3-hydroxytetracosanoyl-CoA + NAD+ => 3-oxotetracosanoyl-CoA + H+ + NADH in the peroxisome. MAR03064 (EC 1.1.1.35, 1.1.1.211), encoded by ACAA1 and EHHADH and HSD17B4.
- 3-oxotetracosanoyl-CoA + CoA => acetyl-CoA + docosanoyl-CoA in the peroxisome. MAR03065 (EC 2.3.1.16), encoded by ACAA1 and MYO5B.
- docosanoyl-CoA + O2 => (2E)-docosenoyl-CoA + H2O2 in the peroxisome. MAR03066 (EC 1.3.3.6), encoded by ACOX3 or ACOX1.
- (2E)-docosenoyl-CoA + H2O => 3-hydroxydocosanoyl-CoA in the peroxisome. MAR03067 (EC 4.2.1.17), encoded by HADHA and EHHADH and ECI1 and ECI2.
- 3-hydroxydocosanoyl-CoA + NAD+ => 3-oxodocosanoyl-CoA + H+ + NADH in the peroxisome. MAR03068 (EC 1.1.1.35, 1.1.1.211), encoded by ACAA1 and EHHADH and HSD17B4.
- 3-oxodocosanoyl-CoA + CoA => acetyl-CoA + eicosanoyl-CoA in the peroxisome. MAR03069 (EC 2.3.1.16), encoded by ACAA1 and MYO5B.
- eicosanoyl-CoA + O2 => (2E)-eicosenoyl-CoA + H2O2 in the peroxisome. MAR03070 (EC 1.3.3.6), encoded by ACOX3 or ACOX1.
- (2E)-eicosenoyl-CoA + H2O => 3-hydroxyeicosanoyl-CoA in the peroxisome. MAR03071 (EC 4.2.1.17), encoded by HADHA and EHHADH and ECI1 and ECI2.
- 3-hydroxyeicosanoyl-CoA + NAD+ => 3-oxoeicosanoyl-CoA + H+ + NADH in the peroxisome. MAR03072 (EC 1.1.1.35, 1.1.1.211), encoded by ACAA1 and EHHADH and HSD17B4.
- 3-oxoeicosanoyl-CoA + CoA => acetyl-CoA + stearoyl-CoA in the peroxisome. MAR03073 (EC 2.3.1.16), encoded by ACAA1 and MYO5B.
- O2 + stearoyl-CoA => (2E)-octadecenoyl-CoA + H2O2 in the peroxisome. MAR03074 (EC 1.3.3.6), encoded by ACOX3 or ACOX1.
- (2E)-octadecenoyl-CoA + H2O => 3-hydroxyoctadecanoyl-CoA in the peroxisome. MAR03075 (EC 4.2.1.17), encoded by HADHA and EHHADH and ECI1 and ECI2.
- 3-hydroxyoctadecanoyl-CoA + NAD+ => 3-oxooctadecanoyl-CoA + H+ + NADH in the peroxisome. MAR03076 (EC 1.1.1.35, 1.1.1.211), encoded by ACAA1 and EHHADH and HSD17B4.
- 3-oxooctadecanoyl-CoA + CoA => acetyl-CoA + palmitoyl-CoA in the peroxisome. MAR03077 (EC 2.3.1.16), encoded by ACAA1 and MYO5B.
- O2 + palmitoyl-CoA => (2E)-hexadecenoyl-CoA + H2O2 in the peroxisome. MAR03078 (EC 1.3.3.6), encoded by ACOX3 or ACOX1. PMID 17603022, 6240978, 7876265.
- (2E)-hexadecenoyl-CoA + H2O => (S)-3-hydroxyhexadecanoyl-CoA in the peroxisome. MAR03079 (EC 4.2.1.17), encoded by HADHA and EHHADH and ECI1 and ECI2. PMID 8012501, 8188243.
- (S)-3-hydroxyhexadecanoyl-CoA + NAD+ => 3-oxopalmitoyl-CoA + H+ + NADH in the peroxisome. MAR03080 (EC 1.1.1.35, 1.1.1.211), encoded by ACAA1 and EHHADH and HSD17B4. PMID 10231530, 10329704, 1550553, 1651711, 7150615, 8188243, 8687463, 9553139.
- 3-oxopalmitoyl-CoA + CoA => acetyl-CoA + myristoyl-CoA in the peroxisome. MAR03081 (EC 2.3.1.16), encoded by ACAA1 and MYO5B. PMID 10706581, 1121274, 1679347, 3194209, 6378901, 8241273.
- myristoyl-CoA + O2 => (2E)-tetradecenoyl-CoA + H2O2 in the peroxisome. MAR03082 (EC 1.3.3.6), encoded by ACOX3 or ACOX1. PMID 17603022, 6240978, 7876265.
- (2E)-tetradecenoyl-CoA + H2O => (S)-3-hydroxytetradecanoyl-CoA in the peroxisome. MAR03083 (EC 4.2.1.17), encoded by HADHA and EHHADH and ECI1 and ECI2. PMID 8012501, 8188243.
- (S)-3-hydroxytetradecanoyl-CoA + NAD+ => 3-oxotetradecanoyl-CoA + H+ + NADH in the peroxisome. MAR03084 (EC 1.1.1.35, 1.1.1.211), encoded by ACAA1 and EHHADH and HSD17B4. PMID 10231530, 10329704, 1550553, 1651711, 7150615, 8188243, 8687463, 9553139.
- 3-oxotetradecanoyl-CoA + CoA => acetyl-CoA + lauroyl-CoA in the peroxisome. MAR03085 (EC 2.3.1.16), encoded by ACAA1 and MYO5B. PMID 1121274, 1679347, 3194209, 6378901, 8241273.
- lauroyl-CoA + O2 => (2E)-dodecenoyl-CoA + H2O2 in the peroxisome. MAR03086 (EC 1.3.3.6), encoded by ACOX3 or ACOX1. PMID 17603022, 6240978, 7876265. Closed in the default model.
- (2E)-dodecenoyl-CoA + H2O => (S)-3-hydroxydodecanoyl-CoA in the peroxisome. MAR03087 (EC 4.2.1.17), encoded by HADHA and EHHADH and ECI1 and ECI2. PMID 8012501, 8188243.
- (S)-3-hydroxydodecanoyl-CoA + NAD+ => 3-oxododecanoyl-CoA + H+ + NADH in the peroxisome. MAR03088 (EC 1.1.1.35, 1.1.1.211), encoded by ACAA1 and EHHADH and HSD17B4. PMID 10231530, 10329704, 1550553, 1651711, 7150615, 8188243, 8687463, 9553139.
- 3-oxododecanoyl-CoA + CoA => acetyl-CoA + decanoyl-CoA in the peroxisome. MAR03089 (EC 2.3.1.16), encoded by ACAA1 and MYO5B. PMID 1121274, 1679347, 3194209, 6378901, 8241273.
- decanoyl-CoA + O2 => (2E)-decenoyl-CoA + H2O2 in the peroxisome. MAR03090 (EC 1.3.3.6), encoded by ACOX3 or ACOX1. PMID 17603022, 6240978, 7876265. Closed in the default model.
- (2E)-decenoyl-CoA + H2O => (S)-hydroxydecanoyl-CoA in the peroxisome. MAR03091 (EC 4.2.1.17), encoded by HADHA and EHHADH and ECI1 and ECI2. PMID 8012501, 8188243.
- (S)-hydroxydecanoyl-CoA + NAD+ => 3-oxodecanoyl-CoA + H+ + NADH in the peroxisome. MAR03092 (EC 1.1.1.35, 1.1.1.211), encoded by ACAA1 and EHHADH and HSD17B4. PMID 10231530, 10329704, 1550553, 1651711, 7150615, 8188243, 8687463, 9553139.
- 3-oxodecanoyl-CoA + CoA => acetyl-CoA + octanoyl-CoA in the peroxisome. MAR03093 (EC 2.3.1.16), encoded by ACAA1 and MYO5B. PMID 1121274, 1679347, 3194209, 6378901, 8241273.
- O2 + octanoyl-CoA => (2E)-octenoyl-CoA + H2O2 in the peroxisome. MAR03094 (EC 1.3.3.6), encoded by ACOX3 or ACOX1. PMID 13295225, 3597357.
- (2E)-octenoyl-CoA + H2O => (S)-hydroxyoctanoyl-CoA in the peroxisome. MAR03095 (EC 4.2.1.17), encoded by HADHA and EHHADH and ECI1 and ECI2. PMID 8012501, 8188243, 13295248.
- (S)-hydroxyoctanoyl-CoA + NAD+ => 3-oxooctanoyl-CoA + H+ + NADH in the peroxisome. MAR03096 (EC 1.1.1.35, 1.1.1.211), encoded by ACAA1 and EHHADH and HSD17B4. PMID 10231530, 10329704, 1550553, 1651711, 7150615, 8188243, 8687463, 9553139, 8687463.
- 3-oxooctanoyl-CoA + CoA => acetyl-CoA + hexanoyl-CoA in the peroxisome. MAR03097 (EC 2.3.1.16), encoded by ACAA1 and MYO5B. PMID 1121274, 1679347, 3194209, 6378901, 8241273, 1550553.
- hexanoyl-CoA + O2 => (2E)-hexenoyl-CoA + H2O2 in the peroxisome. MAR03098 (EC 1.3.3.6), encoded by ACOX3 or ACOX1. PMID 13295225, 3597357.
- (2E)-hexenoyl-CoA + H2O => (S)-hydroxyhexanoyl-CoA in the peroxisome. MAR03099 (EC 4.2.1.17), encoded by HADHA and EHHADH and ECI1 and ECI2. PMID 8012501, 8188243.
- (S)-hydroxyhexanoyl-CoA + NAD+ => 3-oxohexanoyl-CoA + H+ + NADH in the peroxisome. MAR03100 (EC 1.1.1.35, 1.1.1.211), encoded by ACAA1 and EHHADH and HSD17B4. PMID 10231530, 10329704, 1550553, 1651711, 7150615, 8188243, 8687463, 9553139, 8687463.
- 3-oxohexanoyl-CoA + CoA => acetyl-CoA + butyryl-CoA in the peroxisome. MAR03101 (EC 2.3.1.16), encoded by ACAA1 and MYO5B. PMID 10806397, 1121274, 1679347, 1735445, 1979337, 2048733, 3194209, 6378901, 8241273, 1550553.
- butyryl-CoA + O2 => crotonyl-CoA + H2O2 in the peroxisome. MAR03102 (EC 1.3.3.6), encoded by ACOX3 or ACOX1. PMID 13295225, 3597357.
- crotonyl-CoA + H2O => (S)-3-hydroxybutyryl-CoA in the peroxisome. MAR03103 (EC 4.2.1.17), encoded by HADHA and EHHADH and ECI1 and ECI2. PMID 1735445, 8012501, 8188243, 13295248.
- (S)-3-hydroxybutyryl-CoA + NAD+ => acetoacetyl-CoA + H+ + NADH in the peroxisome. MAR03104 (EC 1.1.1.35, 1.1.1.211), encoded by ACAA1 and EHHADH and HSD17B4. PMID 10231530, 10329704, 1651711, 1735445, 6773478, 7150615, 8188243, 8687463, 9553139, 8687463, 10231530.

Genes: ACOX3, ACOX1, HADHA, EHHADH, ECI1, ECI2, ACAA1, HSD17B4, MYO5B